filtered-Reactions.tbl (DriesClose/Validation-PaRMMoSaHN): crotonyl-CoA/ethylmalonyl-CoA/hydroxybutyryl-CoA cycle (engineered)
Organism: an organism or community that the file does not name
8 reactions and 4 genes.

1. 4-hydroxybutanoyl-CoA hydro-lyase, EC 4.2.1.120
   4-Hydroxybutyryl-CoA => H2O + 3-Butenoyl-CoA  (cytosol)
   Genes: EGBHEG_01740

2. acyl-CoA oxidase (octadecanoyl-CoA), peroxisomal, EC 1.3.3.6
   H+ + O2 + strcoa => H2O2 + (2E)-Octadecenoyl-CoA  (cytosol)
   Genes: EGBHEG_25185

3. acyl-CoA oxidase (hexadecanoyl-CoA), peroxisomal, EC 1.3.3.6
   O2 + Palmitoyl-CoA => H2O2 + (2E)-Hexadecenoyl-CoA  (cytosol)
   Genes: EGBHEG_25185

4. acyl-CoA oxidase, EC 1.3.3.6
   O2 + Myristoyl-CoA => H2O2 + (2E)-Tetradecenoyl-CoA  (cytosol)
   Genes: EGBHEG_25185

5. acyl-CoA oxidase (dodecanoyl-CoA), peroxisomal, EC 1.3.3.6
   O2 + Lauroyl-CoA => H2O2 + (2E)-Dodecenoyl-CoA  (cytosol)
   Genes: EGBHEG_25185

6. acyl-CoA oxidase (decanoyl-CoA), peroxisomal, EC 1.3.3.6
   O2 + Decanoyl-CoA => H2O2 + (2E)-Decenoyl-CoA  (cytosol)
   Genes: EGBHEG_25185

7. succinate-semialdehyde:NADP+ oxidoreductase (CoA-acylating), EC 1.2.1.76
   H+ + NADPH + Succinyl-CoA <=> NADP + CoA + 4-Oxobutanoate  (cytosol)
   Genes: EGBHEG_22150 or EGBHEG_23635

8. 4-hydroxybutanoyl-CoA dehydratase, EC 4.2.1.120
   4-Hydroxybutyryl-CoA => H2O + Crotonyl-CoA  (cytosol)
   Genes: EGBHEG_01740

Genes: EGBHEG_01740, EGBHEG_25185, EGBHEG_22150, EGBHEG_23635